One subsystem of iEco1335_W3110 (laurashub/BMI206IndividualProject), a genome-scale metabolic model of an organism or community that the file does not name: 13 reactions and 26 genes.

- Cys-Gly + H2O -> L-Cysteine + Glycine in the cytosol. alanyl aminopeptidase (cys-gly) (EC 3.4.11.2), encoded by (ECK0238) or (ECK4253) or (ECK2520) or (ECK0923).
- L-Cysteine + H2O -> Hydrogen sulfide + Ammonium + Pyruvate in the cytosol. Cysteine Desulfhydrase (EC 4.1.99.1), encoded by (ECK3701) or (ECK3000).
- O-Acetyl-L-serine + Hydrogen sulfide -> Acetate + L-Cysteine + H+ in the cytosol. cysteine synthase, encoded by (ECK2416) or (ECK2409).
- D-Cysteine + H2O -> Hydrogen sulfide + Ammonium + Pyruvate in the cytosol. D-cysteine desulfhydrase (EC 4.4.1.15), encoded by ECK1918.
- 3-Sulfino-L-alanine + 2 H+ -> L-Alanine + sulfur dioxide in the cytosol. L-cysteine sulfinic acid desulfurase (EC 4.1.1.12), encoded by ECK2806.
- Hydrogen cyanide + Mercaptopyruvate -> H+ + Pyruvate + Thiocyanate in the cytosol. 3-mercaptopyruvate sulfurtransferase (EC 2.8.1.2), encoded by (ECK2517) or (ECK1755).
- ATP + GTP + H2O + Sulfate -> Adenosine 5'-phosphosulfate + GDP + Phosphate + Diphosphate in the cytosol. Sulfate adenyltransferase, encoded by ECK2746 and ECK2747.
- Adenosine 5'-phosphosulfate + ATP -> ADP + H+ + 3'-Phosphoadenylyl sulfate in the cytosol. adenylyl-sulfate kinase (EC 2.7.1.25), encoded by ECK2745.
- 3'-Phosphoadenylyl sulfate + Reduced thioredoxin -> 2 H+ + Adenosine 3',5'-bisphosphate + Sulfite + Oxidized thioredoxin in the cytosol. phosphoadenylyl-sulfate reductase (thioredoxin) (EC 1.8.4.8), encoded by (ECK2580 and ECK2757) or (ECK2757 and ECK3773).
- H2O + Adenosine 3',5'-bisphosphate -> AMP + Phosphate in the cytosol. 3',5'-bisphosphate nucleotidase (EC 3.1.3.7), encoded by NONE.
- 5 H+ + 3 NADPH + Sulfite -> 3 H2O + Hydrogen sulfide + 3 NADP+ in the cytosol. sulfite reductase (NADPH2) (EC 1.8.2.2), encoded by ECK2758 and ECK2759.
- glutaredoxin (reduced) + 3'-Phosphoadenylyl sulfate -> glutaredoxin (oxidized) + 2 H+ + Adenosine 3',5'-bisphosphate + Sulfite in the cytosol. phosphoadenylyl-sulfate reductase (glutaredoxin) (EC 1.8.4.8), encoded by (ECK0840 and ECK2757) or (ECK1049 and ECK2757) or (ECK1650 and ECK2757) or (ECK2757 and ECK3600).
- Acetyl-CoA + L-Serine <-> O-Acetyl-L-serine + CoA in the cytosol. serine O-acetyltransferase (EC 2.3.1.30), encoded by ECK3597.

Subsystem: Cysteine Metabolism